Bifidobacterium breve DSM 20213 (Lishijiagg/GEM_for_AI_training): Fatty acid biosynthesis
Organism: Bifidobacterium breve DSM 20213 = JCM 1192
3 reactions and 1 gene.
The model file names no subsystems; reactions are grouped by the subsystem or pathway that their identifiers have in BiGG, VMH, KEGG or MetaCyc, so a group may be only a fragment of its pathway.

1. 3-Hydroxy-OPC4-CoA :NAD+ Oxidoreductase (HOPC4OR)
   3-Hydroxy-OPC4-CoA + NAD+ ⇌ 3-Oxo-OPC4-CoA + H+ + NADH  (cytosol)
   Genes: BBBR_RS02860

2. 3-Hydroxy-OPC6-CoA:NAD+ Oxidoreductase (HOPC6OR)
   3-Hydroxy-OPC6-CoA + NAD+ ⇌ 3-Oxo-OPC6-CoA + H+ + NADH  (cytosol)
   Genes: BBBR_RS02860

3. 3-Hydroxy-OPC8-CoA:NAD+ Oxidoreductase (HOPC8OR)
   3-Hydroxy-OPC8-CoA + NAD+ ⇌ 3-Oxo-OPC8-CoA + H+ + NADH  (cytosol)
   Genes: BBBR_RS02860